AGORA2 Bacillus cereus 172560W: Zeatin biosynthesis
Organism: Bacillus cereus 172560W
3 reactions and 3 genes.

- ATP + Dimethylallyl diphosphate + proton ⇌ Isopentenyladenosine-5-triphosphate + Diphosphate in the cytosol. 2-Isopentenyl-diphosphate:ATP delta2-isopentenyltransferase, encoded by WP_002103948.1 or BCERE0005_RS00120.
- ADP + Dimethylallyl diphosphate + proton ⇌ Isopnetenyladenosine-5-diphosphate + Diphosphate in the cytosol. 2-Isopentenyl-diphosphate:ADP delta2-isopentenyltransferase, encoded by BCERE0005_RS00120 or WP_002103948.1.
- 2-[(2R,5Z)-2-Carboxy-4-methylthiazol-5(2H)-ylidene]ethyl phosphate ⇌ 4-Methyl-5-[2-(phosphonooxy)ethyl]-1,3-thiazole-2-carboxylate in the cytosol. Thiazole tautomerase (TenI), encoded by 526967.3.995_3.peg.